Propanoate metabolism in Bacteroides pyogenes DSM20611
Subsystem of AGORA 1.03 Bacteroides pyogenes DSM20611, a genome-scale metabolic model of Bacteroides pyogenes DSM20611. It holds 10 reactions and 14 genes.

reaction | equation | compartment | EC | gene rule | PMID
AACOAT: Acetoacetyl Coenzyme A:Acetate Coa-Transferase | acetoacetate + ATP + CoA → Acetoacetyl-CoA + AMP + Diphosphate | cytosol | 6.2.1.16 | unknown gene and (g.207059.CDS.1820 or g.207059.CDS.2149 or g.207059.CDS.2217 or g.207059.CDS.1363 or g.207059.CDS.471) | -
MICITDr: 2-Methylisocitrate Dehydratase | (Z)-but-2-ene-1,2,3-tricarboxylate + H2O ⇌ (2S,3R)-3-hydroxybutane-1,2,3-tricarboxylate | cytosol | 4.2.1.99 | g.207059.CDS.1128 | -
MMM2r: Methylmalonyl-CoA mutase | Succinyl-CoA ⇌ (R)-methylmalonyl-CoA(5-) | cytosol | - | g.207059.CDS.822 or g.207059.CDS.255 | -
MME: methylmalonyl-CoA epimerase | (R)-methylmalonyl-CoA(5-) ⇌ (S)-methylmalonyl-CoA(5-) | cytosol | 5.1.99.1 | g.207059.CDS.400 | -
PYRCT: S 2 Methyl 3 oxopropanoyl CoA pyruvate carboxyltransferase | (S)-methylmalonyl-CoA(5-) + pyruvate ⇌ Oxaloacetate + Propanoyl-CoA | cytosol | - | g.207059.CDS.1946 | -
MALCOAPYRCT: Malonyl CoA pyruvate carboxytransferase | Malonyl-CoA + pyruvate ⇌ Acetyl-CoA + Oxaloacetate | cytosol | - | g.207059.CDS.1946 | -
PTA2: Phosphate acetyltransferase | phosphate + Propanoyl-CoA → CoA + Propanoyl phosphate | cytosol | 2.3.1.222, 2.3.1.8 | g.207059.CDS.2513 | -
PPAKr: Propionate kinase | ADP + Propanoyl phosphate ⇌ ATP + propionate | cytosol | 2.7.2.15 | g.207059.CDS.2671 | -
MMSAD5: 3-Oxopropanoate:NADP+ oxidoreductase (decarboxylating, CoA-acetylating) | CoA + 3-oxopropanoate + NADP+ ⇌ H+ + Malonyl-CoA + NADPH | cytosol | - | g.207059.CDS.2273 | -
OBTFL: 2-Oxobutanoate formate lyase | 2-Oxobutanoate + CoA → Formate + Propanoyl-CoA | cytosol | 2.3.1, 2.3.1.54 | g.207059.CDS.1139 | -

Genes: g.207059.CDS.1820, g.207059.CDS.2149, g.207059.CDS.2217, g.207059.CDS.1363, g.207059.CDS.471, g.207059.CDS.1946, g.207059.CDS.1128, g.207059.CDS.400, g.207059.CDS.822, g.207059.CDS.255, g.207059.CDS.2273, g.207059.CDS.1139, g.207059.CDS.2671, g.207059.CDS.2513